One subsystem of BiGGr 562_60434, a genome-scale metabolic model of Escherichia coli (genome 562.60434): 19 reactions and 24 genes.
The model file names no subsystems; reactions are grouped by the subsystem or pathway that their identifiers have in BiGG, VMH, KEGG or MetaCyc, so a group may be only a fragment of its pathway.

reaction | equation | compartment | EC | gene rule | PMID
succinyl-diaminopimelate desuccinylase | H2O + N-(3-carboxylatopropionyl)-LL-2,6-diaminopimelate(2-) → (2S,6S)-2,6-diaminopimelic acid dizwitterion + succinate(2-) | cytosol | 3.5.1.18 | OFBADNDM_01723 | -
diaminopimelate epimerase | (2S,6S)-2,6-diaminopimelic acid dizwitterion ⇌ meso-2,6-diaminopimelic acid dizwitterion | cytosol | 5.1.1.7 | OFBADNDM_03203 | -
diaminopimelate decarboxylase | meso-2,6-diaminopimelic acid dizwitterion + hydron → CO2 + L-lysinium(1+) | cytosol | 4.1.1.20 | OFBADNDM_02140 | -
lysine 2,3-aminomutase | L-lysinium(1+) ⇌ (3S)-3,6-diammoniohexanoate | cytosol | 5.4.3.2 | OFBADNDM_03673 | -
lysine decarboxylase | hydron + L-lysinium(1+) → cadaverine(2+) + CO2 | cytosol | 4.1.1.18 | OFBADNDM_04193 or OFBADNDM_03583 | -
homoserine kinase | ATP(4-) + L-homoserine → ADP(3-) + hydron + O-phosphonato-L-homoserine(2-) | cytosol | 2.7.1.39 | OFBADNDM_04010 | -
aspartate kinase | L-aspartate(1-) + ATP(4-) ⇌ 4-phosphonato-L-aspartic acid(2-) + ADP(3-) | cytosol | 2.7.2.4 | OFBADNDM_04009 or OFBADNDM_03353 or OFBADNDM_03453 | -
aspartate-semialdehyde dehydrogenase | L-aspartic acid 4-semialdehyde + NADP(3-) + phosphate ⇌ 4-phosphonato-L-aspartic acid(2-) + hydron + NADPH(4-) | cytosol | 1.2.1.11 | OFBADNDM_02793 | -
dihydrodipicolinate reductase (NADPH) | (S)-2,3-dihydrodipicolinate(2-) + hydron + NADPH(4-) → NADP(3-) + (S)-2,3,4,5-tetrahydrodipicolinate(2-) | cytosol | 1.3.1.26 | OFBADNDM_04036 | -
homoserine dehydrogenase (NADPH) | L-homoserine + NADP(3-) ⇌ L-aspartic acid 4-semialdehyde + hydron + NADPH(4-) | cytosol | 1.1.1.3 | OFBADNDM_03353 or OFBADNDM_04009 | -
dihydrodipicolinate synthase | L-aspartic acid 4-semialdehyde + pyruvate → (S)-2,3-dihydrodipicolinate(2-) + 2 H2O + hydron | cytosol | - | OFBADNDM_01731 | -
L-allo-threonine dehydrogenase | L-allothreonine zwitterion + NADP(3-) ⇌ L-2-amino-3-oxobutanoic acid + hydron + NADPH(4-) | cytosol | 1.1.1.381 | OFBADNDM_00463 | -
L-2-amino-3-oxobutanoate decarboxylation (spontaneous) | L-2-amino-3-oxobutanoic acid + hydron → ammonioacetone + CO2 | cytosol | 1.1.1.381 | none (spontaneous) | -
aminopropanol dehydrogenase reversible | ammonioacetone + hydron + NADH(2-) ⇌ (2R)-2-hydroxypropylammonium + NAD(1-) | cytosol | 1.1.1.75, 2.3.1.37 | OFBADNDM_03363 | -
tetrahydrodipicolinate succinylase | H2O + succinyl-CoA(5-) + (S)-2,3,4,5-tetrahydrodipicolinate(2-) → coenzyme A(4-) + L-2-succinylamino-6-oxoheptanedioate(3-) | cytosol | 2.3.1.117 | OFBADNDM_04172 | -
succinyldiaminopimelate transaminase | 2-oxoglutarate(2-) + N-(3-carboxylatopropionyl)-LL-2,6-diaminopimelate(2-) ⇌ L-glutamate(1-) + L-2-succinylamino-6-oxoheptanedioate(3-) | cytosol | 2.6.1.17 | OFBADNDM_02716 or OFBADNDM_00291 or OFBADNDM_01932 or OFBADNDM_01134 | -
phospho-L-threonine phosphatase (periplasmic) | H2O + O-phosphonato-L-threonine(2-) → phosphate + L-threonine zwitterion | periplasm | 3.1.3 | OFBADNDM_03497 or OFBADNDM_04370 | -
L-allo-Threonine Aldolase | L-allothreonine zwitterion → acetaldehyde + glycine | cytosol | - | OFBADNDM_01790 or OFBADNDM_01175 | -
Threonine aldolase | L-threonine zwitterion → acetaldehyde + glycine | cytosol | 4.1.2.48, 4.1.2.5 | OFBADNDM_01790 or OFBADNDM_01175 | -

Genes: OFBADNDM_03673, OFBADNDM_01723, OFBADNDM_03203, OFBADNDM_04036, OFBADNDM_04010, OFBADNDM_02716, OFBADNDM_00291, OFBADNDM_01932, OFBADNDM_01134, OFBADNDM_01731, OFBADNDM_04009, OFBADNDM_03353, OFBADNDM_03453, OFBADNDM_02793, OFBADNDM_02140, OFBADNDM_03497, OFBADNDM_04370, OFBADNDM_04193, OFBADNDM_03583, OFBADNDM_04172, OFBADNDM_01790, OFBADNDM_01175, OFBADNDM_00463, OFBADNDM_03363

Subsystem: Threonine and Lysine Metabolism